Glycerolipid metabolism in an organism or community that the file does not name
Subsystem of sve_target_model_sco_complete (kaist-sbml/gem), a genome-scale metabolic model of an organism or community that the file does not name. It holds 6 reactions and 11 genes.

1. Digalactosyl-diacylglycerol galactohydrolase
   H2O + Digalactosyl-diacylglycerol ⇌ 1,2-Diacyl-3-beta-D-galactosyl-sn-glycerol + D-Galactose  (cytoplasm)
   Genes: SVEN_RS19195 or SVEN_RS06145 or SVEN_RS33465 or SVEN_RS25890

2. ATP:1,2-diacylglycerol 3-phosphotransferase
   H+ + ADP + Phosphatidate ⇌ 1,2-diacyl-sn-glycerol + ATP  (cytoplasm)
   Genes: SVEN_RS24355

3. 1,2-diacyl-sn-glycerol acylhydrolase
   Fatty + 1-Acylglycerol ⇌ H2O + 1,2-diacyl-sn-glycerol  (cytoplasm)
   Genes: SVEN_RS22225 or SVEN_RS06630 or SVEN_RS00945

4. triacylglycerol acylhydrolase
   a triacylglycerol + H2O ⇌ H+ + 1,2-diacyl-sn-glycerol + Fatty  (cytoplasm)
   Genes: SVEN_RS22225 or SVEN_RS06630 or SVEN_RS00945

5. acyl-CoA:1-acyl-sn-glycerol-3-phosphate 2-O-acyltransferase
   Coenzyme A + Phosphatidate ⇌ acyl-CoA + 1-acyl-sn-glycerol 3-phosphate  (cytoplasm)
   Genes: SVEN_RS26060 or SVEN_RS00905

6. D-Glyceraldehyde:NAD+ oxidoreductase
   D-Glyceraldehyde + H2O + Nicotinamide adenine dinucleotide ⇌ (R)-Glycerate + 2 H+ + Nicotinamide adenine dinucleotide - reduced  (cytoplasm)
   Genes: SVEN_RS17835

Genes: SVEN_RS19195, SVEN_RS06145, SVEN_RS33465, SVEN_RS25890, SVEN_RS24355, SVEN_RS26060, SVEN_RS00905, SVEN_RS22225, SVEN_RS06630, SVEN_RS00945, SVEN_RS17835